1768.39 (emmamglass/ProbioticsAndWomensHealth): Fatty acid biosynthesis
Organism: Mycobacterium kansasii
44 reactions and 95 genes.
The model file names no subsystems; reactions are grouped by the subsystem or pathway that their identifiers have in BiGG, VMH, KEGG or MetaCyc, so a group may be only a fragment of its pathway.
Gene identifiers with a prefix, such as coh:EAV92_18550, appear to be sequence matches in KEGG and can belong to other species.

1. (3R)-3-Hydroxypalmitoyl-[acyl-carrier-protein]:NADP+ oxidoreductase, EC 1.1.1.100, 2.3.1.85, 2.3.1.86
   R-3-hydroxypalmitoyl-acyl-carrierprotein- + NADP + 2 H+ <-> 3-oxohexadecanoyl-acp + NADPH  (cytosol)
   Genes: coh:EAV92_18550 or mjr:EB229_15570 or sro:Sros_4155 or cthm:CFE_0983 or mkn:MKAN_15770 or halj:G9465_05570 or mkn:MKAN_16780 or dwd:DSCW_59060 or pko:PKOR_18575 or bja:bll1230 or mrm:A7982_08818 or mkn:MKAN_06120 or mno:Mnod_3437 or ast:Asulf_00050 or sma:SAVERM_7259 or mlv:CVS47_02463 or hyb:Q5W_19790 or mkn:MKAN_22635 or sus:Acid_2442 or amd:AMED_4941 or amyb:BKN51_08465 or aba:Acid345_0265 or rrz:CS378_14535 or mmi:MMAR_5288 or mit:OCO_07580 or mkn:MKAN_05770 or dwd:DSCW_59070 or phb:HYN04_06020 or mkn:MKAN_10090 or rer:RER_51740 or cmi:CMM_1115 or mkr:MKOR_27400 or sacg:FDZ84_06455 or asd:AS9A_3620 or mkn:MKAN_09990 or rhod:AOT96_05900 or mkn:MKAN_12030 or pcz:PCL1606_04840 or mkn:MKAN_11255 or svc:STVA_26860

2. 3-oxoacyl-[acyl-carrier-protein] synthase, EC 2.3.1.179, 2.3.1.180, 2.3.1.41
   Myristoyl-ACP + Malonyl-acyl-carrierprotein- <-> CO2 + 3-oxohexadecanoyl-acp + ACP  (cytosol)
   Genes: mtj:J112_20430 or salu:DC74_5495 or src:M271_39565 or mkn:MKAN_05770 or msm:MSMEG_1204 or asd:AS9A_3620

3. FabD, EC 2.3.1.39, 2.3.1.85, 2.3.1.86
   Malonyl-CoA + ACP + H+ <-> Malonyl-acyl-carrierprotein- + CoA  (cytosol)
   Genes: mkn:MKAN_03335 or mkn:MKAN_19430 or nno:NONO_c04040 or mkn:MKAN_05770 or asd:AS9A_3620

4. 3-oxo-hexanoyl-[acyl-carrier protein] synthase, EC 2.3.1.179, 2.3.1.180, 2.3.1.41
   Butyryl-ACP + Malonyl-acyl-carrierprotein- <-> CO2 + 3-Oxohexanoyl-[acp] + ACP  (cytosol)
   Genes: mtj:J112_20430 or salu:DC74_5495 or src:M271_39565 or mkn:MKAN_05770 or msm:MSMEG_1204 or asd:AS9A_3620

5. 3-Hydroxyhexanoyl-[Acyl-Carrier Protein] Reductase, EC 1.1.1.100, 2.3.1.85, 2.3.1.86
   D-3-Hydroxyhexanoyl-[acp] + NADP <-> 3-Oxohexanoyl-[acp] + NADPH  (cytosol)
   Genes: coh:EAV92_18550 or mjr:EB229_15570 or sro:Sros_4155 or cthm:CFE_0983 or mkn:MKAN_15770 or halj:G9465_05570 or mkn:MKAN_16780 or dwd:DSCW_59060 or pko:PKOR_18575 or bja:bll1230 or mrm:A7982_08818 or mkn:MKAN_06120 or mno:Mnod_3437 or ast:Asulf_00050 or sma:SAVERM_7259 or mlv:CVS47_02463 or hyb:Q5W_19790 or mkn:MKAN_22635 or sus:Acid_2442 or amd:AMED_4941 or amyb:BKN51_08465 or aba:Acid345_0265 or rrz:CS378_14535 or mmi:MMAR_5288 or mit:OCO_07580 or mkn:MKAN_05770 or dwd:DSCW_59070 or phb:HYN04_06020 or mkn:MKAN_10090 or rer:RER_51740 or cmi:CMM_1115 or mkr:MKOR_27400 or sacg:FDZ84_06455 or asd:AS9A_3620 or mkn:MKAN_09990 or rhod:AOT96_05900 or mkn:MKAN_12030 or pcz:PCL1606_04840 or mkn:MKAN_11255 or svc:STVA_26860

6. 3-oxo-decanoyl-[acyl-carrier protein] synthase, EC 2.3.1.179, 2.3.1.180, 2.3.1.41
   Octanoyl-ACP + Malonyl-acyl-carrierprotein- <-> CO2 + 3-oxodecanoyl-acp + ACP  (cytosol)
   Genes: mtj:J112_20430 or salu:DC74_5495 or src:M271_39565 or mkn:MKAN_05770 or msm:MSMEG_1204 or asd:AS9A_3620

7. (3R)-3-Hydroxydecanoyl-[acyl-carrier-protein]:NADP+ oxidoreductase, EC 1.1.1.100, 2.3.1.85, 2.3.1.86
   (R)-3-Hydroxydecanoyl-[acyl-carrier protein] + NADP <-> 3-oxodecanoyl-acp + NADPH + H+  (cytosol)
   Genes: coh:EAV92_18550 or mjr:EB229_15570 or sro:Sros_4155 or cthm:CFE_0983 or mkn:MKAN_15770 or halj:G9465_05570 or mkn:MKAN_16780 or dwd:DSCW_59060 or pko:PKOR_18575 or bja:bll1230 or mrm:A7982_08818 or mkn:MKAN_06120 or mno:Mnod_3437 or ast:Asulf_00050 or sma:SAVERM_7259 or mlv:CVS47_02463 or hyb:Q5W_19790 or mkn:MKAN_22635 or sus:Acid_2442 or amd:AMED_4941 or amyb:BKN51_08465 or aba:Acid345_0265 or rrz:CS378_14535 or mmi:MMAR_5288 or mit:OCO_07580 or mkn:MKAN_05770 or dwd:DSCW_59070 or phb:HYN04_06020 or mkn:MKAN_10090 or rer:RER_51740 or cmi:CMM_1115 or mkr:MKOR_27400 or sacg:FDZ84_06455 or asd:AS9A_3620 or mkn:MKAN_09990 or rhod:AOT96_05900 or mkn:MKAN_12030 or pcz:PCL1606_04840 or mkn:MKAN_11255 or svc:STVA_26860

8. Beta-Ketoacyl-Acp Synthetase, EC 2.3.1.179, 2.3.1.180, 2.3.1.41
   Dodecanoyl-ACP + Malonyl-acyl-carrierprotein- <-> CO2 + 3-oxotetradecanoyl-acp + ACP  (cytosol)
   Genes: mtj:J112_20430 or salu:DC74_5495 or src:M271_39565 or mkn:MKAN_05770 or msm:MSMEG_1204 or asd:AS9A_3620

9. 3-Oxo-Meristoyl-[Acyl-Carrier Protein] Reductase, EC 1.1.1.100, 2.3.1.85, 2.3.1.86
   HMA + NADP <-> 3-oxotetradecanoyl-acp + NADPH  (cytosol)
   Genes: coh:EAV92_18550 or mjr:EB229_15570 or sro:Sros_4155 or cthm:CFE_0983 or mkn:MKAN_15770 or halj:G9465_05570 or mkn:MKAN_16780 or dwd:DSCW_59060 or pko:PKOR_18575 or bja:bll1230 or mrm:A7982_08818 or mkn:MKAN_06120 or mno:Mnod_3437 or ast:Asulf_00050 or sma:SAVERM_7259 or mlv:CVS47_02463 or hyb:Q5W_19790 or mkn:MKAN_22635 or sus:Acid_2442 or amd:AMED_4941 or amyb:BKN51_08465 or aba:Acid345_0265 or rrz:CS378_14535 or mmi:MMAR_5288 or mit:OCO_07580 or mkn:MKAN_05770 or dwd:DSCW_59070 or phb:HYN04_06020 or mkn:MKAN_10090 or rer:RER_51740 or cmi:CMM_1115 or mkr:MKOR_27400 or sacg:FDZ84_06455 or asd:AS9A_3620 or mkn:MKAN_09990 or rhod:AOT96_05900 or mkn:MKAN_12030 or pcz:PCL1606_04840 or mkn:MKAN_11255 or svc:STVA_26860

10. 3-oxo-octanoyl-[acyl-carrier protein] synthase, EC 2.3.1.179, 2.3.1.180, 2.3.1.41
   Hexanoyl-ACP + H+ + Malonyl-acyl-carrierprotein- <-> CO2 + 3-oxooctanoyl-acp + ACP  (cytosol)
   Genes: mtj:J112_20430 or salu:DC74_5495 or src:M271_39565 or mkn:MKAN_05770 or msm:MSMEG_1204 or asd:AS9A_3620

11. (3R)-3-Hydroxyoctanoyl-[acyl-carrier-protein]:NADP+ oxidoreductase, EC 1.1.1.100, 2.3.1.85, 2.3.1.86
   (R)-3-Hydroxyoctanoyl-[acyl-carrier protein] + NADP <-> 3-oxooctanoyl-acp + NADPH + H+  (cytosol)
   Genes: coh:EAV92_18550 or mjr:EB229_15570 or sro:Sros_4155 or cthm:CFE_0983 or mkn:MKAN_15770 or halj:G9465_05570 or mkn:MKAN_16780 or dwd:DSCW_59060 or pko:PKOR_18575 or bja:bll1230 or mrm:A7982_08818 or mkn:MKAN_06120 or mno:Mnod_3437 or ast:Asulf_00050 or sma:SAVERM_7259 or mlv:CVS47_02463 or hyb:Q5W_19790 or mkn:MKAN_22635 or sus:Acid_2442 or amd:AMED_4941 or amyb:BKN51_08465 or aba:Acid345_0265 or rrz:CS378_14535 or mmi:MMAR_5288 or mit:OCO_07580 or mkn:MKAN_05770 or dwd:DSCW_59070 or phb:HYN04_06020 or mkn:MKAN_10090 or rer:RER_51740 or cmi:CMM_1115 or mkr:MKOR_27400 or sacg:FDZ84_06455 or asd:AS9A_3620 or mkn:MKAN_09990 or rhod:AOT96_05900 or mkn:MKAN_12030 or pcz:PCL1606_04840 or mkn:MKAN_11255 or svc:STVA_26860

12. Acetoacetyl-[Acyl-Carrier Protein] Synthase, EC 2.3.1.179, 2.3.1.180, 2.3.1.41
   Acetyl-ACP + Malonyl-acyl-carrierprotein- <-> CO2 + Acetoacetyl-ACP + ACP  (cytosol)
   Genes: mtj:J112_20430 or salu:DC74_5495 or src:M271_39565 or mkn:MKAN_05770 or msm:MSMEG_1204 or asd:AS9A_3620

13. (3R)-3-Hydroxybutanoyl-[acyl-carrier protein]:NADP+ oxidoreductase, EC 1.1.1.100, 2.3.1.85, 2.3.1.86
   (R)-3-Hydroxybutanoyl-[acyl-carrier protein] + NADP <-> Acetoacetyl-ACP + NADPH  (cytosol)
   Genes: coh:EAV92_18550 or mjr:EB229_15570 or sro:Sros_4155 or cthm:CFE_0983 or mkn:MKAN_15770 or halj:G9465_05570 or mkn:MKAN_16780 or dwd:DSCW_59060 or pko:PKOR_18575 or bja:bll1230 or mrm:A7982_08818 or mkn:MKAN_06120 or mno:Mnod_3437 or ast:Asulf_00050 or sma:SAVERM_7259 or mlv:CVS47_02463 or hyb:Q5W_19790 or mkn:MKAN_22635 or sus:Acid_2442 or amd:AMED_4941 or amyb:BKN51_08465 or aba:Acid345_0265 or rrz:CS378_14535 or mmi:MMAR_5288 or mit:OCO_07580 or mkn:MKAN_05770 or dwd:DSCW_59070 or phb:HYN04_06020 or mkn:MKAN_10090 or rer:RER_51740 or cmi:CMM_1115 or mkr:MKOR_27400 or sacg:FDZ84_06455 or asd:AS9A_3620 or mkn:MKAN_09990 or rhod:AOT96_05900 or mkn:MKAN_12030 or pcz:PCL1606_04840 or mkn:MKAN_11255 or svc:STVA_26860

14. 3-oxo-dodecanoyl-[acyl-carrier protein] synthase, EC 2.3.1.179, 2.3.1.180, 2.3.1.41
   Decanoyl-ACP + Malonyl-acyl-carrierprotein- <-> CO2 + 3-oxododecanoyl-acp + ACP  (cytosol)
   Genes: mtj:J112_20430 or salu:DC74_5495 or src:M271_39565 or mkn:MKAN_05770 or msm:MSMEG_1204 or asd:AS9A_3620

15. 3-Oxo-Dodecanoyl-[Acyl-Carrier Protein] Reductase, EC 1.1.1.100, 2.3.1.85, 2.3.1.86
   D-3-Hydroxydodecanoyl-[acp] + NADP <-> 3-oxododecanoyl-acp + NADPH  (cytosol)
   Genes: coh:EAV92_18550 or mjr:EB229_15570 or sro:Sros_4155 or cthm:CFE_0983 or mkn:MKAN_15770 or halj:G9465_05570 or mkn:MKAN_16780 or dwd:DSCW_59060 or pko:PKOR_18575 or bja:bll1230 or mrm:A7982_08818 or mkn:MKAN_06120 or mno:Mnod_3437 or ast:Asulf_00050 or sma:SAVERM_7259 or mlv:CVS47_02463 or hyb:Q5W_19790 or mkn:MKAN_22635 or sus:Acid_2442 or amd:AMED_4941 or amyb:BKN51_08465 or aba:Acid345_0265 or rrz:CS378_14535 or mmi:MMAR_5288 or mit:OCO_07580 or mkn:MKAN_05770 or dwd:DSCW_59070 or phb:HYN04_06020 or mkn:MKAN_10090 or rer:RER_51740 or cmi:CMM_1115 or mkr:MKOR_27400 or sacg:FDZ84_06455 or asd:AS9A_3620 or mkn:MKAN_09990 or rhod:AOT96_05900 or mkn:MKAN_12030 or pcz:PCL1606_04840 or mkn:MKAN_11255 or svc:STVA_26860

16. 3-Oxoacyl-[Acyl-Carrier-Protein] Synthase Homolog, EC 2.3.1.-, 2.3.1.179, 2.3.1.41
   hexadecanoyl-acp + H+ + Malonyl-acyl-carrierprotein- <-> 3-Oxostearoyl-[acp] + CO2 + ACP  (cytosol)
   Genes: mtj:J112_20430 or salu:DC74_5495 or src:M271_39565 or mkn:MKAN_05770 or msm:MSMEG_1204 or asd:AS9A_3620

17. Fatty-Acyl-Acp Hydrolase (N-C8:0), EC 3.1.2.-, 3.1.2.14
   H2O + Octanoyl-ACP <-> octanoate + H+ + ACP  (cytosol)
   Genes: apre:CNX65_17035 or taz:TREAZ_2032 or cpas:Clopa_4832 or fis:FIS3754_49820 or awa:AA650_17175

18. Fatty-Acyl-Acp Hydrolase (N-C10:0), EC 3.1.2.-, 3.1.2.14
   H2O + Decanoyl-ACP <-> Decanoate + H+ + ACP  (cytosol)
   Genes: apre:CNX65_17035 or taz:TREAZ_2032 or cpas:Clopa_4832 or fis:FIS3754_49820 or awa:AA650_17175

19. 3.1.2.21-RXN, EC 3.1.2.14
   H2O + Dodecanoyl-ACP <-> ddca + H+ + ACP  (cytosol)
   Genes: apre:CNX65_17035 or taz:TREAZ_2032 or cpas:Clopa_4832 or fis:FIS3754_49820 or awa:AA650_17175

20. 3-oxoacyl-[acyl-carrier-protein] synthase III, beta-ketoacyl-ACP synthase III / 3-ketoacyl-acyl carrier protein synthase III (KAS III), EC 2.3.1.179, 2.3.1.180, 2.3.1.38
   Acetyl-CoA + ACP <-> CoA + Acetyl-ACP  (cytosol)
   Genes: mkn:MKAN_05770 or asd:AS9A_3620

21. Oleoyl-[acyl-carrier-protein] hydrolase, EC 2.3.1.85, 3.1.2.14
   H2O + hexadecanoyl-acp <-> Palmitate + ACP  (cytosol)

22. Acyl-Coenzyme A Ligase, EC 6.2.1.3
   Palmitate + ATP + CoA -> PPi + AMP + H+ + Palmitoyl-CoA  (cytosol)
   Genes: nno:NONO_c38320 or mkn:MKAN_27700 or sro:Sros_1465 or mkn:MKAN_13735 or fre:Franean1_2941 or atm:ANT_28660 or asoc:CB4_02826 or dor:Desor_2963 or mkn:MKAN_29070 or mpa:MAP_3601 or mfj:MFLOJ_55440 or mkn:MKAN_03680 or pdr:H681_12310 or sesp:BN6_39980 or pset:THL1_3625 or mkn:MKAN_16565 or mkn:MKAN_02830 or anx:ACH33_13190 or mkn:MKAN_10320 or dov:DSCO28_25990 or tcu:Tcur_2088 or salf:SMD44_04790 or mkn:MKAN_25855 or pih:UB51_18945 or mit:OCO_27830 or aoi:AORI_6599 or bli:BL01325 or bpa:BPP0649 or halm:FCF25_08255 or mnv:MNVI_19610 or now:GBF35_37620 or mva:Mvan_0943 or mmi:MMAR_1948 or cai:Caci_4379 or mkn:MKAN_21580

23. ACCOACr, EC 6.4.1.2
   ATP + Acetyl-CoA + H2CO3 -> ADP + Phosphate + H+ + Malonyl-CoA  (cytosol)
   Genes: mkn:MKAN_05620 or mkn:MKAN_03355 or mkn:MKAN_21020 or dku:Desku_1654 or rbm:TEF_07015 or mtf:TBFG_13247 or sti:Sthe_2003

24. C-acyltransferase(decarboxylating, oxoacyl- and enoyl-reducing), EC 1.3.1.9, 2.3.1.86
   NAD + Myristoyl-ACP <-> (2E)-Tetradecenoyl-[acp] + NADH + 2 H+  (cytosol)
   Genes: caba:SBC2_30110 or mkn:MKAN_05770 or asd:AS9A_3620

25. C-acyltransferase(decarboxylating, oxoacyl- and enoyl-reducing and, EC 1.3.1.10, 2.3.1.85
   NADP + Myristoyl-ACP <-> NADPH + 2 H+ + (2E)-Tetradecenoyl-[acp]  (cytosol)
   Genes: caba:SBC2_30110

26. Fatty-Acid Synthase, EC 2.3.1.85, 2.3.1.86, 4.2.1.59
   HMA <-> H2O + (2E)-Tetradecenoyl-[acp]  (cytosol)
   Genes: mkn:MKAN_05770 or asd:AS9A_3620

27. Fatty-Acid Synthase, EC 2.3.1.85, 2.3.1.86, 4.2.1.58
   (R)-3-Hydroxyoctanoyl-[acyl-carrier protein] <-> H2O + (2E)-Octenoyl-[acp]  (cytosol)
   Genes: mkn:MKAN_05770 or asd:AS9A_3620

28. Enoyl-[Acyl-Carrier-Protein] Reductase (Nadph) (N-C8:0), EC 1.3.1.10, 1.3.1.39, 2.3.1.85
   (2E)-Octenoyl-[acp] + NADPH + H+ <-> NADP + Octanoyl-ACP  (cytosol)
   Genes: caba:SBC2_30110

29. Trans Oct-2-Enoyl-[Acp] Reductase, EC 1.3.1.9, 2.3.1.86
   NAD + Octanoyl-ACP <-> NADH + H+ + (2E)-Octenoyl-[acp]  (cytosol)
   Genes: caba:SBC2_30110 or mkn:MKAN_05770 or asd:AS9A_3620

30. Fatty-Acid Synthase, EC 2.3.1.85, 2.3.1.86, 4.2.1.58
   D-3-Hydroxyhexanoyl-[acp] <-> H2O + (2E)-Hexenoyl-[acp]  (cytosol)
   Genes: mkn:MKAN_05770 or asd:AS9A_3620

31. Enoyl-[Acyl-Carrier-Protein] Reductase (Nadph) (N-C6:0), EC 1.3.1.10, 1.3.1.39, 2.3.1.85
   (2E)-Hexenoyl-[acp] + NADPH + H+ <-> NADP + Hexanoyl-ACP  (cytosol)
   Genes: caba:SBC2_30110

32. Trans Hex-2-Enoyl-[Acp]-Reductase, EC 1.3.1.9, 2.3.1.86
   NAD + Hexanoyl-ACP <-> NADH + H+ + (2E)-Hexenoyl-[acp]  (cytosol)
   Genes: caba:SBC2_30110 or mkn:MKAN_05770 or asd:AS9A_3620

33. Fatty-Acid Synthase, EC 2.3.1.85, 2.3.1.86, 4.2.1.61
   2 H+ + R-3-hydroxypalmitoyl-acyl-carrierprotein- <-> H2O + (2E)-Hexadecenoyl-[acp]  (cytosol)
   Genes: mkn:MKAN_05770 or asd:AS9A_3620

34. Hexadecanoyl-[Acyl-Carrier Protein:Malonyl-Coa, EC 1.3.1.10, 2.3.1.85
   (2E)-Hexadecenoyl-[acp] + NADPH + H+ <-> NADP + hexadecanoyl-acp  (cytosol)
   Genes: caba:SBC2_30110

35. 2enoyl-acp reductase (c16:0), EC 1.3.1.9, 2.3.1.86
   NAD + hexadecanoyl-acp <-> NADH + H+ + (2E)-Hexadecenoyl-[acp]  (cytosol)
   Genes: caba:SBC2_30110 or mkn:MKAN_05770 or asd:AS9A_3620

36. Fatty-Acid Synthase, EC 2.3.1.85, 2.3.1.86, 4.2.1.58
   (R)-3-Hydroxydecanoyl-[acyl-carrier protein] <-> H2O + H+ + (2E)-Decenoyl-[acp]  (cytosol)
   Genes: mkn:MKAN_05770 or asd:AS9A_3620

37. 2enoyl-acp reductase (c10:0), EC 1.3.1.9, 2.3.1.86
   NAD + Decanoyl-ACP <-> (2E)-Decenoyl-[acp] + NADH + 2 H+  (cytosol)
   Genes: caba:SBC2_30110 or mkn:MKAN_05770 or asd:AS9A_3620

38. Enoyl-[Acyl-Carrier-Protein] Reductase (Nadph) (N-C10:0), EC 1.3.1.10, 2.3.1.85
   NADPH + 2 H+ + (2E)-Decenoyl-[acp] <-> NADP + Decanoyl-ACP  (cytosol)
   Genes: caba:SBC2_30110

39. Crotonoyl-[Acyl-Carrier-Protein] Hydratase, EC 4.2.1.58
   (R)-3-Hydroxybutanoyl-[acyl-carrier protein] <-> H2O + But-2-enoyl-[acyl-carrier protein]  (cytosol)
   Genes: mkn:MKAN_05770 or asd:AS9A_3620

40. 2enoyl-acp reductase (c4:0), EC 1.3.1.9, 2.3.1.86
   NAD + Butyryl-ACP <-> But-2-enoyl-[acyl-carrier protein] + NADH + 2 H+  (cytosol)
   Genes: caba:SBC2_30110 or mkn:MKAN_05770 or asd:AS9A_3620

41. Enoyl-[Acyl-Carrier-Protein] Reductase (Nadph) (N-C4:0), EC 1.3.1.10
   NADPH + 2 H+ + But-2-enoyl-[acyl-carrier protein] <-> NADP + Butyryl-ACP  (cytosol)
   Genes: caba:SBC2_30110

42. Fatty-Acid Synthase, EC 2.3.1.85, 2.3.1.86, 4.2.1.58
   D-3-Hydroxydodecanoyl-[acp] <-> H2O + (2E)-Dodecenoyl-[acp]  (cytosol)
   Genes: mkn:MKAN_05770 or asd:AS9A_3620

43. Trans Dodec-2-Enoyl-[Acp] Reductase, EC 1.3.1.9, 2.3.1.86
   NAD + Dodecanoyl-ACP <-> (2E)-Dodecenoyl-[acp] + NADH + 2 H+  (cytosol)
   Genes: caba:SBC2_30110 or mkn:MKAN_05770 or asd:AS9A_3620

44. Enoyl-[Acyl-Carrier-Protein] Reductase (Nadph) (N-C12:0), EC 1.3.1.10, 1.3.1.39, 2.3.1.85
   NADPH + 2 H+ + (2E)-Dodecenoyl-[acp] <-> NADP + Dodecanoyl-ACP  (cytosol)
   Genes: caba:SBC2_30110